Glycerophospholipid metabolism in Rhodococcus pyridinivorans SB3094
Subsystem of KBase model GCF_000511305.1, a genome-scale metabolic model of Rhodococcus pyridinivorans SB3094. It holds 91 reactions and 20 genes.
The model file names no subsystems; reactions are grouped by the subsystem or pathway that their identifiers have in BiGG, VMH, KEGG or MetaCyc, so a group may be only a fragment of its pathway.

1. Lysophospholipase L1 (2-acylglycerophosphoethanolamine, n-C16:1) (periplasm) (rxn08807_c0), EC 3.1.1.5
   H2O + 1-Acyl-sn-glycero-3-phosphoethanolamine hexadec-9-enoyl <=> H+ + Glycerophosphoethanolamine + hexadecenoate  (cytosol)
   Genes: Y013_RS01205 and Y013_RS15820 and Y013_RS13115

2. Lysophospholipase L2 (2-acylglycerophosphoethanolamine, n-C12:0) (rxn08838_c0), EC 3.1.1.5
   H2O + 2-Acyl-sn-glycero-3-phosphoethanolamine dodecanoyl <=> H+ + Glycerophosphoethanolamine + ddca  (cytosol)
   Genes: Y013_RS01205 and Y013_RS15820 and Y013_RS13115

3. Lysophospholipase L1 (2-acylglycerophosphoethanolamine, n-C18:1) (periplasm) (rxn08809_c0), EC 3.1.1.5
   H2O + L-2-Lysophosphatidylethanolamine <=> H+ + Glycerophosphoethanolamine + octadecenoate  (cytosol)
   Genes: Y013_RS01205 and Y013_RS15820 and Y013_RS13115

4. Lysophospholipase L2 (2-acylglycerophosphoethanolamine, n-C16:0) (rxn08841_c0), EC 3.1.1.5
   H2O + 2-Acyl-sn-glycero-3-phosphoethanolamine (n-C16:0) <=> H+ + Palmitate + Glycerophosphoethanolamine  (cytosol)
   Genes: Y013_RS01205 and Y013_RS15820 and Y013_RS13115

5. Lysophospholipase L1 (2-acylglycerophosphotidate, n-C16:0) (periplasm) (rxn08799_c0), EC 3.1.1.5
   H2O + 1-hexadecanoyl-sn-glycerol 3-phosphate <=> 2 H+ + Glycerol-3-phosphate + Palmitate  (cytosol)
   Genes: Y013_RS01205 and Y013_RS15820 and Y013_RS13115

6. Lysophospholipase L2 (2-acylglycerophosphotidate, n-C12:0) (rxn08817_c0), EC 3.1.1.5
   H2O + 2-dodecanoyl-sn-glycerol 3-phosphate <=> 2 H+ + Glycerol-3-phosphate + ddca  (cytosol)
   Genes: Y013_RS01205 and Y013_RS15820 and Y013_RS13115

7. Lysophospholipase L1 (2-acylglycerophosphotidate, n-C12:0) (periplasm) (rxn08796_c0), EC 3.1.1.5
   H2O + 1-dodecanoyl-sn-glycerol 3-phosphate <=> H+ + Glycerol-3-phosphate + ddca  (cytosol)
   Genes: Y013_RS01205 and Y013_RS15820 and Y013_RS13115

8. Lysophospholipase L2 (2-acylglycerophosphotidate, n-C18:1) (rxn08823_c0), EC 3.1.1.5
   H2O + 2-octadec-11-enoyl-sn-glycerol 3-phosphate <=> 2 H+ + Glycerol-3-phosphate + octadecenoate  (cytosol)
   Genes: Y013_RS01205 and Y013_RS15820 and Y013_RS13115

9. Lysophospholipase L1 (2-acylglycerophosphotidate, n-C18:1) (periplasm) (rxn08802_c0), EC 3.1.1.5
   H2O + 1-octadec-11-enoyl-sn-glycerol 3-phosphate <=> 2 H+ + Glycerol-3-phosphate + octadecenoate  (cytosol)
   Genes: Y013_RS01205 and Y013_RS15820 and Y013_RS13115

10. sn-Glycerol-3-phosphate:NADP+ 2-oxidoreductase (rxn00612_c0), EC 1.1.1.94
   NADP + Glycerol-3-phosphate <=> NADPH + H+ + Glycerone-phosphate  (cytosol)
   Genes: Y013_RS06425 and Y013_RS13240
   KEGG R00844

11. sn-Glycerol-3-phosphate:NAD+ 2-oxidoreductase (rxn00611_c0), EC 1.1.1.8, 1.1.1.94
   NAD + Glycerol-3-phosphate <=> NADH + H+ + Glycerone-phosphate  (cytosol)
   Genes: Y013_RS06425 and Y013_RS13240
   KEGG R00842

12. glycerol-3-phosphate acyltransferase (C18:0) (rxn08551_c0), EC 2.3.1.15
   H+ + Glycerol-3-phosphate + Octadecanoyl-ACP => ACP + 1-octadecanoyl-sn-glycerol 3-phosphate  (cytosol)
   Genes: Y013_RS19590

13. Lysophospholipase L1 (2-acylglycerophosphotidate, n-C18:0) (periplasm) (rxn08801_c0), EC 3.1.1.5
   H2O + 1-octadecanoyl-sn-glycerol 3-phosphate <=> H+ + Glycerol-3-phosphate + ocdca  (cytosol)
   Genes: Y013_RS01205 and Y013_RS15820 and Y013_RS13115

14. Phosphatidylglycerol synthase (n-C16:0) (rxn09111_c0), EC 2.7.8.5
   Glycerol-3-phosphate + CDP-1,2-dihexadecanoylglycerol <=> CMP + Phosphatidylglycerophosphate dihexadecanoyl  (cytosol)
   Genes: pgsA and Y013_RS04400 and pgsA

15. Phosphatidylglycerol synthase (n-C18:1) (rxn09114_c0), EC 2.7.8.5
   Glycerol-3-phosphate + CDP-1,2-dioctadec-11-enoylglycerol <=> CMP + Phosphatidylglycerophosphate dioctadec-11-enoyl  (cytosol)
   Genes: pgsA and Y013_RS04400 and pgsA

16. Lysophospholipase L2 (2-acylglycerophosphotidate, n-C18:0) (rxn08822_c0), EC 3.1.1.5
   H2O + 2-octadecanoyl-sn-glycerol 3-phosphate <=> 2 H+ + Glycerol-3-phosphate + ocdca  (cytosol)
   Genes: Y013_RS01205 and Y013_RS15820 and Y013_RS13115

17. Lysophospholipase L2 (2-acylglycerophosphotidate, n-C16:1) (rxn08821_c0), EC 3.1.1.5
   H2O + 2-hexadec-9-enoyl-sn-glycerol 3-phosphate <=> 2 H+ + Glycerol-3-phosphate + hexadecenoate  (cytosol)
   Genes: Y013_RS01205 and Y013_RS15820 and Y013_RS13115

18. glycerol-3-phosphate acyltransferase (C12:0) (rxn08546_c0), EC 2.3.1.15
   Glycerol-3-phosphate + Dodecanoyl-ACP => ACP + 1-dodecanoyl-sn-glycerol 3-phosphate  (cytosol)
   Genes: Y013_RS19590

19. 1-tetradecanoyl-sn-glycerol 3-phosphate O-acyltransferase (n-C12:0) (rxn08083_c0), EC 2.3.1.51
   H+ + Dodecanoyl-ACP + 1-dodecanoyl-sn-glycerol 3-phosphate => ACP + 1,2-didodecanoyl-sn-glycerol 3-phosphate  (cytosol)
   Genes: Y013_RS19585 and Y013_RS05700 and Y013_RS16855 and Y013_RS06650

20. CDP-diacylglycerol synthetase (n-C12:0) (rxn08306_c0), EC 2.7.7.41
   CTP + 1,2-didodecanoyl-sn-glycerol 3-phosphate <=> PPi + H+ + CDP-1,2-didodecanoylglycerol  (cytosol)
   Genes: Y013_RS01120

21. Phosphatidylserine syntase (n-C12:0) (rxn09205_c0), EC 2.7.8.8
   L-Serine + CDP-1,2-didodecanoylglycerol => CMP + 2 H+ + phosphatidylserine didodecanoyl  (cytosol)
   Genes: Y013_RS09735 and Y013_RS13725

22. Phosphatidylserine decarboxylase (n-C12:0) (rxn09197_c0), EC 4.1.1.65
   2 H+ + phosphatidylserine didodecanoyl <=> CO2 + phosphatidylethanolamine didodecanoyl  (cytosol)
   Genes: Y013_RS13720 and Y013_RS09730

23. Phosphatidylglycerol synthase (n-C12:0) (rxn09108_c0), EC 2.7.8.5
   Glycerol-3-phosphate + CDP-1,2-didodecanoylglycerol <=> CMP + Phosphatidylglycerophosphate didodecanoyl  (cytosol)
   Genes: pgsA and Y013_RS04400 and pgsA

24. Phosphatidylglycerol synthase (n-C18:0) (rxn09113_c0), EC 2.7.8.5
   Glycerol-3-phosphate + CDP-1,2-dioctadecanoylglycerol <=> CMP + Phosphatidylglycerophosphate dioctadecanoyl  (cytosol)
   Genes: pgsA and Y013_RS04400 and pgsA

25. phosphatidylglycerol phosphate phosphatase (n-C18:0) (rxn09106_c0), EC 3.1.3.27
   H2O + Phosphatidylglycerophosphate dioctadecanoyl => Phosphate + H+ + Phosphatidylglycerol dioctadecanoyl  (cytosol)

26. Lysophospholipase L2 (2-acylglycerophosphotidate, n-C16:0) (rxn08820_c0), EC 3.1.1.5
   H2O + 2-hexadecanoyl-sn-glycerol 3-phosphate <=> 2 H+ + Glycerol-3-phosphate + Palmitate  (cytosol)
   Genes: Y013_RS01205 and Y013_RS15820 and Y013_RS13115

27. glycerol-3-phosphate acyltransferase (C14:0) (rxn08547_c0), EC 2.3.1.15
   Glycerol-3-phosphate + Myristoyl-ACP => ACP + 1-tetradecanoyl-sn-glycerol 3-phosphate  (cytosol)
   Genes: Y013_RS19590

28. 1-tetradecanoyl-sn-glycerol 3-phosphate O-acyltransferase (n-C14:0) (rxn08084_c0), EC 2.3.1.51
   H+ + Myristoyl-ACP + 1-tetradecanoyl-sn-glycerol 3-phosphate => ACP + 1,2-ditetradecanoyl-sn-glycerol 3-phosphate  (cytosol)
   Genes: Y013_RS19585 and Y013_RS05700 and Y013_RS16855 and Y013_RS06650

29. CDP-diacylglycerol synthetase (n-C14:0) (rxn08307_c0), EC 2.7.7.41
   CTP + 1,2-ditetradecanoyl-sn-glycerol 3-phosphate <=> PPi + H+ + CDP-1,2-ditetradecanoylglycerol  (cytosol)
   Genes: Y013_RS01120

30. Phosphatidylserine syntase (n-C14:0) (rxn09206_c0), EC 2.7.8.8
   L-Serine + CDP-1,2-ditetradecanoylglycerol => CMP + 2 H+ + phosphatidylserine ditetradecanoyl  (cytosol)
   Genes: Y013_RS09735 and Y013_RS13725

31. Phosphatidylserine decarboxylase (n-C14:0) (rxn09198_c0), EC 4.1.1.65
   2 H+ + phosphatidylserine ditetradecanoyl <=> CO2 + phosphatidylethanolamine ditetradecanoyl  (cytosol)
   Genes: Y013_RS13720 and Y013_RS09730

32. Phosphatidylglycerol synthase (n-C14:0) (rxn09109_c0), EC 2.7.8.5
   Glycerol-3-phosphate + CDP-1,2-ditetradecanoylglycerol <=> CMP + Phosphatidylglycerophosphate ditetradecanoyl  (cytosol)
   Genes: pgsA and Y013_RS04400 and pgsA

33. Lysophospholipase L1 (2-acylglycerophosphotidate, n-C14:0) (periplasm) (rxn08797_c0), EC 3.1.1.5
   H2O + 1-tetradecanoyl-sn-glycerol 3-phosphate <=> H+ + Glycerol-3-phosphate + Myristic acid  (cytosol)
   Genes: Y013_RS01205 and Y013_RS15820 and Y013_RS13115

34. glycerol-3-phosphate acyltransferase (C18:1) (rxn08552_c0), EC 2.3.1.15
   2 H+ + Glycerol-3-phosphate + Octadecenoyl-ACP => ACP + 1-octadec-11-enoyl-sn-glycerol 3-phosphate  (cytosol)
   Genes: Y013_RS19590

35. 1-octadec-7-enoyl-sn-glycerol 3-phosphate O-acyltransferase (n-C18:1) (rxn08089_c0), EC 2.3.1.51
   H+ + Octadecenoyl-ACP + 1-octadec-11-enoyl-sn-glycerol 3-phosphate => ACP + 1,2-dioctadec-11-enoyl-sn-glycerol 3-phosphate  (cytosol)
   Genes: Y013_RS19585 and Y013_RS05700 and Y013_RS16855 and Y013_RS06650

36. CDP-diacylglycerol synthetase (n-C18:1) (rxn08312_c0), EC 2.7.7.41
   CTP + 1,2-dioctadec-11-enoyl-sn-glycerol 3-phosphate <=> PPi + H+ + CDP-1,2-dioctadec-11-enoylglycerol  (cytosol)
   Genes: Y013_RS01120

37. Phosphatidylserine syntase (n-C18:1) (rxn09211_c0), EC 2.7.8.8
   L-Serine + CDP-1,2-dioctadec-11-enoylglycerol => CMP + 2 H+ + phosphatidylserine dioctadec-11-enoyl  (cytosol)
   Genes: Y013_RS09735 and Y013_RS13725

38. Phosphatidylserine decarboxylase (n-C18:1) (rxn09203_c0), EC 4.1.1.65
   2 H+ + phosphatidylserine dioctadec-11-enoyl <=> CO2 + phosphatidylethanolamine dioctadec-11-enoyl  (cytosol)
   Genes: Y013_RS13720 and Y013_RS09730

39. Phosphatidylglycerol synthase (n-C14:1) (rxn09110_c0), EC 2.7.8.5
   Glycerol-3-phosphate + CDP-1,2-ditetradec-7-enoylglycerol <=> CMP + Phosphatidylglycerophosphate ditetradec-7-enoyl  (cytosol)
   Genes: pgsA and Y013_RS04400 and pgsA

40. Lysophospholipase L2 (2-acylglycerophosphotidate, n-C14:0) (rxn08818_c0), EC 3.1.1.5
   H2O + 2-tetradecanoyl-sn-glycerol 3-phosphate <=> 2 H+ + Glycerol-3-phosphate + Myristic acid  (cytosol)
   Genes: Y013_RS01205 and Y013_RS15820 and Y013_RS13115

41. glycerol-3-phosphate acyltransferase (C14:1) (rxn08548_c0), EC 2.3.1.15
   2 H+ + Glycerol-3-phosphate + Tetradecenoyl-ACP => ACP + 1-tetradec-7-enoyl-sn-glycerol 3-phosphate  (cytosol)
   Genes: Y013_RS19590

42. Lysophospholipase L1 (2-acylglycerophosphotidate, n-C14:1) (periplasm) (rxn08798_c0), EC 3.1.1.5
   H2O + 1-tetradec-7-enoyl-sn-glycerol 3-phosphate => 2 H+ + Glycerol-3-phosphate + tetradecenoate  (cytosol)
   Genes: Y013_RS01205 and Y013_RS15820 and Y013_RS13115

43. glycerol-3-phosphate acyltransferase (C16:1) (rxn08550_c0), EC 2.3.1.15
   2 H+ + Glycerol-3-phosphate + Hexadecenoyl-ACP => ACP + 1-hexadec-9-enoyl-sn-glycerol 3-phosphate  (cytosol)
   Genes: Y013_RS19590

44. 1-hexadec-7-enoyl-sn-glycerol 3-phosphate O-acyltransferase (n-C16:1) (rxn08087_c0), EC 2.3.1.51
   H+ + Hexadecenoyl-ACP + 1-hexadec-9-enoyl-sn-glycerol 3-phosphate => ACP + 1,2-dihexadec-9-enoyl-sn-glycerol 3-phosphate  (cytosol)
   Genes: Y013_RS19585 and Y013_RS05700 and Y013_RS16855 and Y013_RS06650

45. CDP-diacylglycerol synthetase (n-C16:1) (rxn08310_c0), EC 2.7.7.41
   CTP + 1,2-dihexadec-9-enoyl-sn-glycerol 3-phosphate <=> PPi + H+ + CDP-1,2-dihexadec-9-enoylglycerol  (cytosol)
   Genes: Y013_RS01120

46. Phosphatidylserine syntase (n-C16:1) (rxn09209_c0), EC 2.7.8.8
   L-Serine + CDP-1,2-dihexadec-9-enoylglycerol => CMP + 2 H+ + phosphatidylserine dihexadec-9-enoyl  (cytosol)
   Genes: Y013_RS09735 and Y013_RS13725

47. Phosphatidylserine decarboxylase (n-C16:1) (rxn09201_c0), EC 4.1.1.65
   2 H+ + phosphatidylserine dihexadec-9-enoyl <=> CO2 + phosphatidylethanolamine dihexadec-9enoyl  (cytosol)
   Genes: Y013_RS13720 and Y013_RS09730

48. Phosphatidylglycerol synthase (n-C16:1) (rxn09112_c0), EC 2.7.8.5
   Glycerol-3-phosphate + CDP-1,2-dihexadec-9-enoylglycerol <=> CMP + Phosphatidylglycerophosphate dihexadec-9-enoyl  (cytosol)
   Genes: pgsA and Y013_RS04400 and pgsA

49. Lysophospholipase L1 (2-acylglycerophosphotidate, n-C16:1) (periplasm) (rxn08800_c0), EC 3.1.1.5
   H2O + 1-hexadec-9-enoyl-sn-glycerol 3-phosphate <=> 2 H+ + Glycerol-3-phosphate + hexadecenoate  (cytosol)
   Genes: Y013_RS01205 and Y013_RS15820 and Y013_RS13115

50. glycerol-3-phosphate acyltransferase (C16:0) (rxn08549_c0), EC 2.3.1.15
   2 H+ + Glycerol-3-phosphate + Palmitoyl-ACP => ACP + 1-hexadecanoyl-sn-glycerol 3-phosphate  (cytosol)
   Genes: Y013_RS19590

51. 1-hexadecanoyl-sn-glycerol 3-phosphate O-acyltransferase (n-C16:0) (rxn08086_c0), EC 2.3.1.51
   H+ + Palmitoyl-ACP + 1-hexadecanoyl-sn-glycerol 3-phosphate => ACP + 1,2-dihexadecanoyl-sn-glycerol 3-phosphate  (cytosol)
   Genes: Y013_RS19585 and Y013_RS05700 and Y013_RS16855 and Y013_RS06650

52. CDP-diacylglycerol synthetase (n-C16:0) (rxn08309_c0), EC 2.7.7.41
   CTP + 1,2-dihexadecanoyl-sn-glycerol 3-phosphate <=> PPi + H+ + CDP-1,2-dihexadecanoylglycerol  (cytosol)
   Genes: Y013_RS01120

53. Phosphatidylserine syntase (n-C16:0) (rxn09208_c0), EC 2.7.8.8
   L-Serine + CDP-1,2-dihexadecanoylglycerol => CMP + 2 H+ + phosphatidylserine dihexadecanoyl  (cytosol)
   Genes: Y013_RS09735 and Y013_RS13725

54. Phosphatidylserine decarboxylase (n-C16:0) (rxn09200_c0), EC 4.1.1.65
   2 H+ + phosphatidylserine dihexadecanoyl <=> CO2 + phosphatidylethanolamine dihexadecanoyl  (cytosol)
   Genes: Y013_RS13720 and Y013_RS09730

55. Lysophospholipase L1 (2-acylglycerophosphoglycerol, n-C16:1) (periplasm) (rxn08814_c0), EC 3.1.1.5
   H2O + 1-Acyl-sn-glycero-3-phosphoglycerol hexadec-9-enoyl <=> H+ + Glycerophosphoglycerol + hexadecenoate  (cytosol)
   Genes: Y013_RS01205 and Y013_RS15820 and Y013_RS13115

56. Glycerophosphodiester phosphodiesterase (Glycerophosphoglycerol) (rxn08669_c0), EC 3.1.4.46
   H2O + Glycerophosphoglycerol => H+ + Glycerol-3-phosphate + Glycerol  (cytosol)
   Genes: Y013_RS16700

57. Lysophospholipase L2 (2-acylglycerophosphoglycerol, n-C12:0) (rxn08845_c0), EC 3.1.1.5
   H2O + 2-Acyl-sn-glycero-3-phosphoglycerol dodecanoyl <=> H+ + ddca + Glycerophosphoglycerol  (cytosol)
   Genes: Y013_RS01205 and Y013_RS15820 and Y013_RS13115

58. Lysophospholipase L1 (2-acylglycerophosphoethanolamine, n-C12:0) (periplasm) (rxn08803_c0), EC 3.1.1.5
   H2O + 1-Acyl-sn-glycero-3-phosphoethanolamine dodecanoyl <=> H+ + Glycerophosphoethanolamine + ddca  (cytosol)
   Genes: Y013_RS01205 and Y013_RS15820 and Y013_RS13115

59. Lysophospholipase L2 (2-acylglycerophosphoethanolamine, n-C18:1) (rxn08844_c0), EC 3.1.1.5
   H2O + 2-Acyl-sn-glycero-3-phosphoethanolamine octadec-11-enoyl <=> H+ + Glycerophosphoethanolamine + octadecenoate  (cytosol)
   Genes: Y013_RS01205 and Y013_RS15820 and Y013_RS13115

60. Lysophospholipase L2 (2-acylglycerophosphoethanolamine, n-C14:0) (rxn08839_c0), EC 3.1.1.5
   H2O + 2-Acyl-sn-glycero-3-phosphoethanolamine tetradecanoyl <=> H+ + Glycerophosphoethanolamine + Myristic acid  (cytosol)
   Genes: Y013_RS01205 and Y013_RS15820 and Y013_RS13115

61. Lysophospholipase L2 (2-acylglycerophosphoethanolamine, n-C18:0) (rxn08843_c0), EC 3.1.1.5
   H2O + 2-Acyl-sn-glycero-3-phosphoethanolamine (n-C18:0) <=> H+ + Glycerophosphoethanolamine + ocdca  (cytosol)
   Genes: Y013_RS01205 and Y013_RS15820 and Y013_RS13115

62. Lysophospholipase L1 (2-acylglycerophosphoethanolamine, n-C14:0) (periplasm) (rxn08804_c0), EC 3.1.1.5
   H2O + 1-Acyl-sn-glycero-3-phosphoethanolamine tetradecanoyl <=> H+ + Glycerophosphoethanolamine + Myristic acid  (cytosol)
   Genes: Y013_RS01205 and Y013_RS15820 and Y013_RS13115

63. sn-Glycero-3-phosphoethanolamine glycerophosphohydrolase (rxn01073_c0), EC 3.1.4.2, 3.1.4.46
   H2O + Glycerophosphoethanolamine => H+ + Glycerol-3-phosphate + Aminoethanol  (cytosol)
   Genes: Y013_RS16700
   KEGG R01470

64. ethanolamine ammonia-lyase (acetaldehyde-forming) (rxn00539_c0), EC 4.3.1.7
   Aminoethanol => NH3 + Acetaldehyde  (cytosol)
   Genes: Y013_RS12900 or eutC
   KEGG R00749

65. Lysophospholipase L1 (2-acylglycerophosphoethanolamine, n-C16:0) (periplasm) (rxn08806_c0), EC 3.1.1.5
   H2O + 1-Acyl-sn-glycero-3-phosphoethanolamine hexadecanoyl <=> H+ + Palmitate + Glycerophosphoethanolamine  (cytosol)
   Genes: Y013_RS01205 and Y013_RS15820 and Y013_RS13115

66. Lysophospholipase L1 (2-acylglycerophosphoglycerol, n-C16:0) (periplasm) (rxn08813_c0), EC 3.1.1.5
   H2O + 1-Acyl-sn-glycero-3-phosphoglycerol hexadecanoyl <=> H+ + Palmitate + Glycerophosphoglycerol  (cytosol)
   Genes: Y013_RS01205 and Y013_RS15820 and Y013_RS13115

67. Lysophospholipase L2 (2-acylglycerophosphoglycerol, n-C16:0) (rxn08848_c0), EC 3.1.1.5
   H2O + 2-Acyl-sn-glycero-3-phosphoglycerol hexadecanoyl <=> H+ + Palmitate + Glycerophosphoglycerol  (cytosol)
   Genes: Y013_RS01205 and Y013_RS15820 and Y013_RS13115

68. Lysophospholipase L1 (2-acylglycerophosphoglycerol, n-C18:0) (periplasm) (rxn08815_c0), EC 3.1.1.5
   H2O + 1-Acyl-sn-glycero-3-phosphoglycerol octadecanoyl <=> H+ + ocdca + Glycerophosphoglycerol  (cytosol)
   Genes: Y013_RS01205 and Y013_RS15820 and Y013_RS13115

69. Lysophospholipase L2 (2-acylglycerophosphoglycerol, n-C18:0) (rxn08850_c0), EC 3.1.1.5
   H2O + 2-Acyl-sn-glycero-3-phosphoglycerol octadecanoyl <=> H+ + ocdca + Glycerophosphoglycerol  (cytosol)
   Genes: Y013_RS01205 and Y013_RS15820 and Y013_RS13115

70. Lysophospholipase L1 (2-acylglycerophosphoglycerol, n-C14:1) (periplasm) (rxn08812_c0), EC 3.1.1.5
   H2O + 1-Acyl-sn-glycero-3-phosphoglycerol tetradec-7-enoyl <=> H+ + Glycerophosphoglycerol + tetradecenoate  (cytosol)
   Genes: Y013_RS01205 and Y013_RS15820 and Y013_RS13115

71. Lysophospholipase L2 (2-acylglycerophosphoglycerol, n-C14:0) (rxn08846_c0), EC 3.1.1.5
   H2O + 2-Acyl-sn-glycero-3-phosphoglycerol tetradecanoyl <=> H+ + Glycerophosphoglycerol + Myristic acid  (cytosol)
   Genes: Y013_RS01205 and Y013_RS15820 and Y013_RS13115

72. Lysophospholipase L2 (2-acylglycerophosphoglycerol, n-C18:1) (rxn08851_c0), EC 3.1.1.5
   H2O + 2-Acyl-sn-glycero-3-phosphoglycerol octadec-11-enoyl <=> H+ + Glycerophosphoglycerol + octadecenoate  (cytosol)
   Genes: Y013_RS01205 and Y013_RS15820 and Y013_RS13115

73. Lysophospholipase L1 (2-acylglycerophosphoglycerol, n-C12:0) (periplasm) (rxn08810_c0), EC 3.1.1.5
   H2O + 1-Acyl-sn-glycero-3-phosphoglycerol dodecanoyl <=> H+ + ddca + Glycerophosphoglycerol  (cytosol)
   Genes: Y013_RS01205 and Y013_RS15820 and Y013_RS13115

74. Lysophospholipase L1 (2-acylglycerophosphoglycerol, n-C14:0) (periplasm) (rxn08811_c0), EC 3.1.1.5
   H2O + 1-Acyl-sn-glycero-3-phosphoglycerol tetradecanoyl <=> H+ + Glycerophosphoglycerol + Myristic acid  (cytosol)
   Genes: Y013_RS01205 and Y013_RS15820 and Y013_RS13115

75. Lysophospholipase L1 (2-acylglycerophosphoglycerol, n-C18:1) (periplasm) (rxn08816_c0), EC 3.1.1.5
   H2O + 1-Acyl-sn-glycero-3-phosphoglycerol octadec-11-enoyl <=> H+ + Glycerophosphoglycerol + octadecenoate  (cytosol)
   Genes: Y013_RS01205 and Y013_RS15820 and Y013_RS13115

76. Lysophospholipase L2 (2-acylglycerophosphoglycerol, n-C16:1) (rxn08849_c0), EC 3.1.1.5
   H2O + 2-Acyl-sn-glycero-3-phosphoglycerol hexadec-9-enoyl <=> H+ + Glycerophosphoglycerol + hexadecenoate  (cytosol)
   Genes: Y013_RS01205 and Y013_RS15820 and Y013_RS13115

77. Lysophospholipase L2 (2-acylglycerophosphoethanolamine, n-C16:1) (rxn08842_c0), EC 3.1.1.5
   H2O + 2-Acyl-sn-glycero-3-phosphoethanolamine hexadec-9-enoyl <=> H+ + Glycerophosphoethanolamine + hexadecenoate  (cytosol)
   Genes: Y013_RS01205 and Y013_RS15820 and Y013_RS13115

78. Lysophospholipase L1 (2-acylglycerophosphoethanolamine, n-C14:1) (periplasm) (rxn08805_c0), EC 3.1.1.5
   H2O + 1-Acyl-sn-glycero-3-phosphoethanolamine tetradec-7-enoyl <=> H+ + Glycerophosphoethanolamine + tetradecenoate  (cytosol)
   Genes: Y013_RS01205 and Y013_RS15820 and Y013_RS13115

79. 1-tetradec-7-enoyl-sn-glycerol 3-phosphate O-acyltransferase (n-C14:1) (rxn08085_c0), EC 2.3.1.51
   H+ + Tetradecenoyl-ACP + 1-tetradec-7-enoyl-sn-glycerol 3-phosphate => ACP + 1,2-ditetradec-7-enoyl-sn-glycerol 3-phosphate  (cytosol)
   Genes: Y013_RS19585 and Y013_RS05700 and Y013_RS16855 and Y013_RS06650

80. CDP-diacylglycerol synthetase (n-C14:1) (rxn08308_c0), EC 2.7.7.41
   CTP + 1,2-ditetradec-7-enoyl-sn-glycerol 3-phosphate <=> PPi + H+ + CDP-1,2-ditetradec-7-enoylglycerol  (cytosol)
   Genes: Y013_RS01120

81. Phosphatidylserine syntase (n-C14:1) (rxn09207_c0), EC 2.7.8.8
   L-Serine + CDP-1,2-ditetradec-7-enoylglycerol => CMP + 2 H+ + phosphatidylserine ditetradec-7-enoyl  (cytosol)
   Genes: Y013_RS09735 and Y013_RS13725

82. Phosphatidylserine decarboxylase (n-C14:1) (rxn09199_c0), EC 4.1.1.65
   2 H+ + phosphatidylserine ditetradec-7-enoyl <=> CO2 + phosphatidylethanolamine ditetradec-7-enoyl  (cytosol)
   Genes: Y013_RS13720 and Y013_RS09730

83. 1-octadecanoyl-sn-glycerol 3-phosphate O-acyltransferase (n-C18:0) (rxn08088_c0), EC 2.3.1.51
   2 H+ + Octadecanoyl-ACP + 1-octadecanoyl-sn-glycerol 3-phosphate => ACP + 1,2-dioctadecanoyl-sn-glycerol 3-phosphate  (cytosol)
   Genes: Y013_RS19585 and Y013_RS05700 and Y013_RS16855 and Y013_RS06650

84. CDP-diacylglycerol synthetase (n-C18:0) (rxn08311_c0), EC 2.7.7.41
   CTP + 1,2-dioctadecanoyl-sn-glycerol 3-phosphate <=> PPi + H+ + CDP-1,2-dioctadecanoylglycerol  (cytosol)
   Genes: Y013_RS01120

85. Phosphatidylserine syntase (n-C18:0) (rxn09210_c0), EC 2.7.8.8
   L-Serine + CDP-1,2-dioctadecanoylglycerol => CMP + 2 H+ + phosphatidylserine dioctadecanoyl  (cytosol)
   Genes: Y013_RS09735 and Y013_RS13725

86. Phosphatidylserine decarboxylase (n-C18:0) (rxn09202_c0), EC 4.1.1.65
   2 H+ + phosphatidylserine dioctadecanoyl <=> CO2 + phosphatidylethanolamine dioctadecanoyl  (cytosol)
   Genes: Y013_RS13720 and Y013_RS09730

87. sn-Glycero-3-phosphocholine glycerophosphohydrolase (rxn00758_c0), EC 3.1.4.2, 3.1.4.46
   H2O + Glycerophosphocholine => H+ + Glycerol-3-phosphate + Choline  (cytosol)
   Genes: Y013_RS16700
   KEGG R01030

88. Lysophospholipase L2 (2-acylglycerophosphoglycerol, n-C14:1) (rxn08847_c0), EC 3.1.1.5
   H2O + 2-Acyl-sn-glycero-3-phosphoglycerol tetradec-7-enoyl => H+ + Glycerophosphoglycerol + tetradecenoate  (cytosol)
   Genes: Y013_RS01205 and Y013_RS15820 and Y013_RS13115

89. Lysophospholipase L2 (2-acylglycerophosphoethanolamine, n-C14:1) (rxn08840_c0), EC 3.1.1.5
   H2O + 2-Acyl-sn-glycero-3-phosphoethanolamine tetradec-7-enoyl => H+ + Glycerophosphoethanolamine + tetradecenoate  (cytosol)
   Genes: Y013_RS01205 and Y013_RS15820 and Y013_RS13115

90. Lysophospholipase L1 (2-acylglycerophosphoethanolamine, n-C18:0) (periplasm) (rxn08808_c0), EC 3.1.1.5
   H2O + H+ + L-2-Lysophosphatidylethanolamine => Glycerophosphoethanolamine + ocdca  (cytosol)
   Genes: Y013_RS01205 and Y013_RS15820 and Y013_RS13115

91. Lysophospholipase L2 (2-acylglycerophosphotidate, n-C14:1) (rxn08819_c0), EC 3.1.1.5
   H2O + 2-tetradec-7-enoyl-sn-glycerol 3-phosphate => 2 H+ + Glycerol-3-phosphate + tetradecenoate  (cytosol)
   Genes: Y013_RS01205 and Y013_RS15820 and Y013_RS13115